Oxidative Phosphorylation in Saccharomyces cerevisiae S288C
Subsystem of lgmncmodiMM904_NADcorrected_1127_MTHFDi (tlawrence3/Tasmanian-Devil), a genome-scale metabolic model of Saccharomyces cerevisiae S288C. It holds 7 reactions and 27 genes.
The model file names no subsystems; reactions are grouped by the subsystem or pathway that their identifiers have in BiGG, VMH, KEGG or MetaCyc, so a group may be only a fragment of its pathway.

reaction | equation | compartment | EC | gene rule | PMID
Ubiquinol 6 cytochrome c reductase | Ubiquinol_6 -> Ubiquinone_6 | mitochondrion | - | ((COB [Q0105] and COR1 [YBL045C] and QCR7 [YDR529C] and RIP1 [YEL024W] and QCR6 [YFR033C] and QCR9 [YGR183C] and QCR10 [YHR001W-A] and QCR8 [YJL166W] and CYT1 [YOR065W] and QCR2 [YPR191W]) and CYC7 [YEL039C]) or ((COB [Q0105] and COR1 [YBL045C] and QCR7 [YDR529C] and RIP1 [YEL024W] and QCR6 [YFR033C] and QCR9 [YGR183C] and QCR10 [YHR001W-A] and QCR8 [YJL166W] and CYT1 [YOR065W] and QCR2 [YPR191W]) and CYC1 [YJR048W]) | -
Formate  dehydrogenase  cytosolicmitochondrial | Formate [cytosol] + Ubiquinone_6 [mitochondrion] -> CO2 [cytosol] + Ubiquinol_6 [mitochondrion] | several | 1.2.2.1 | - | -
Fumarate reductase | Fumarate -> Succinate | mitochondrion | 1.3.5.1 | OSM1 [YJR051W] | -
NADH dehydrogenase  cytosolicmitochondrial | Ubiquinone_6 -> Ubiquinol_6 | mitochondrion | 1.6.99.3 | NDE1 [YMR145C] or NDE2 [YDL085W] | -
NADH dehydrogenase  mitochondrial | Ubiquinone_6 -> Ubiquinol_6 | mitochondrion | 1.6.99.3 | NDI1 [YML120C] or ACP1 [YKL192C] | -
Succinate dehydrogenase  ubiquinone 6   mitochondrial | Ubiquinone_6 <-> Ubiquinol_6 | mitochondrion | 1.3.5.1 | (SDH4 [YDR178W] and SDH3 [YKL141W] and SDH1 [YKL148C] and SDH2 [YLL041C]) or (SDH3 [YKL141W] and SDH1 [YKL148C] and SDH2 [YLL041C] and SHH4 [YLR164W]) or (SDH4 [YDR178W] and SDH1 [YKL148C] and SDH2 [YLL041C] and SHH3 [YMR118C]) or (SDH4 [YDR178W] and SDH9 [YJL045W] and SDH3 [YKL141W] and SDH2 [YLL041C]) | -
Thioredoxin reductase (NADPH) | Oxidized_thioredoxin -> Reduced_thioredoxin | cytosol | 1.6.4.5, 1.8.1.9 | (TRR1 [YDR353W] and TRR1 [YDR353W]) or TRX1 [YLR043C] or (TRR1 [YDR353W] and TRX2 [YGR209C]) | -